iVcul (maureencarey/paradigm): Glutamate metabolism
Organism: an organism or community that the file does not name
4 reactions.
The model file names no subsystems; reactions are grouped by the subsystem or pathway that their identifiers have in BiGG, VMH, KEGG or MetaCyc, so a group may be only a fragment of its pathway.

- N-Acetyl-D-glucosamine 1-phosphate + H+ + UTP → Diphosphate + UDP-N-acetyl-D-galactosamine in the cytoplasm. UDP N acetylglucosamine diphosphorylase (EC 2.7.7.23), no gene assigned.
- UDP-N-acetyl-D-galactosamine → Chitin monomer + H+ + UDP in the cytoplasm. Chitin synthase, no gene assigned.
- ATP + L-Glutamate + Ammonium → ADP + L-Glutamine + H+ + Phosphate in the cytoplasm. Glutamine synthetase (EC 6.3.1.2), no gene assigned.
- L-Glutamate + H2O + NADP+ ⇌ 2-Oxoglutarate + NADPH + Ammonia in the cytoplasm. GLUDy (EC 1.4.1.13, 1.4.1.4, 1.4.1.3), no gene assigned.